Membrane Lipid Metabolism in Clostridium acetobutylicum ATCC 824
Subsystem of iFS431 (IdunBurgos/Ruminiclostridium-cellullolyticum-model-final), a genome-scale metabolic model of Clostridium acetobutylicum ATCC 824. It holds 7 reactions and 16 genes.
The model file names no subsystems; reactions are grouped by the subsystem or pathway that their identifiers have in BiGG, VMH, KEGG or MetaCyc, so a group may be only a fragment of its pathway.

- 2 Acetyl-CoA <-> CoA + Acetoacetyl-CoA in the cytoplasm. acetyl-CoA C-acetyltransferase (EC 2.3.1.9), encoded by CAC2873 or CAP0078.
- H+ + NADH + Acetoacetyl-CoA -> NAD + (R)-3-Hydroxybutanoyl-CoA in the cytoplasm. 3-Hydroxybutanoyl-CoA:NADP oxidoreductase (EC 1.1.1.35), encoded by CAC2009 or CAC2708.
- ATP + H2CO3 + Acetyl-CoA -> ADP + H+ + Phosphate + Malonyl-CoA in the cytoplasm. acetyl-CoA carboxylase (EC 6.4.1.2), encoded by CAC3570 or CAC3572 or (CAC3569 and CAC3568).
- ACP + Malonyl-CoA <-> CoA + Malonyl-acyl-carrierprotein- in the cytoplasm. Malonyl-CoA-ACP transacylase (EC 2.3.1.-, 2.3.1.0, 2.3.1.39), encoded by CAC3575 or CAC2019.
- H+ + Malonyl-acyl-carrierprotein- + Acetyl-ACP -> CO2 + ACP + Acetoacetyl-ACP in the cytoplasm. beta-ketoacyl-ACP synthase (EC 2.3.1.-, 2.3.1.179, 2.3.1.180), encoded by CAC2008 or CAC3573 or CAC3578 or CAP0088 or CAC0814.
- Acetyl-CoA + ACP <-> CoA + Acetyl-ACP in the cytoplasm. Acetyl-CoA ACP transacylase (EC 2.3.1.-, 2.3.1.179, 2.3.1.180), encoded by CAC2008 or CAC3573 or CAC3578 or CAP0088 or CAC0814.
- Crotonyl-CoA + FADH2 -> FAD + Butyryl-CoA in the cytoplasm. acyl-CoA dehydrogenase (butanoyl-CoA) (EC 1.3.3.6, 1.3.8.1, 1.3.8.7), encoded by CAC2711.